Lactobacillus crispatus strain C25 (Tjmoutinho/Lactobacillus): Exchange and demand reactions
Organism: Lactobacillus crispatus
93 reactions.

Boundary reactions, extracellular, both ways: H+; L-methionine R-oxide; Pb; Glycine; L-alanylglycine; ala-L-Thr-L; ala-L-glu-L; Salicin; Cd2+; GLUM; D-Fructose; Glycerol-3-phosphate; H2O; Cu2+; D-Mannitol; Cys-Gly; L-Arginine; Ornithine; Maltose; Glycerol; Gly-Met; Phosphate; L-Methionine; Zn2+; ala-L-asp-L; Sucrose; Dulcose; Gly-Phe; D-Serine; L-Glutamate; GABA; L-Serine; D-Methionine; N-Acetyl-D-glucosamine; Gly-Cys; Ursin; XAN; Gly-Gln; Riboflavin; Amylotriose; Sorbitol; D-Alanine; Mg; L-Malate; Na+; D-Mannose; Gly-Tyr; fe3; Co2+; L-Methionine S-oxide; 2-Oxoglutarate; Hg2+; Ala-Leu; gly-asp-L; D-Glucose; TRHL; HYXN; gly-pro-L; Maltohexaose; Gly-Leu; O2; gly-glu-L; Ala-Gln; Uracil; L-Glutamine; met-L-ala-L; gly-asn-L; K+; Ala-His; Thiamin; CELB; CO2; L-Lysine; Sulfate; Ca2+; Dephospho-CoA; NADP; L-Isoleucine; meso-2,6-Diaminopimelate; L-Tryptophan; Putrescine; Menaquinone 7; L-Valine; ocdca; Cobinamide; Folate; Guanosine; Heme; Mn2+; Cl-; Spermidine; CoA.

Boundary reactions, cytosol, both ways: Biomass.